Phospholipase D4 (gene PLD4, UniProt Q96BZ4, HMDBP07292, locus 14q32.33); also called Choline phosphatase 4, PLD 4, Phosphatidylcholine-hydrolyzing phospholipase D4 (part 5 of 11)

Organism: Homo sapiens

Associated metabolites:
PC(18:2(9Z,11E)+=O(13)/18:4(6Z,9Z,12Z,15Z)); PC(18:2(9Z,11E)+=O(13)/20:0); PC(18:2(9Z,11E)+=O(13)/20:1(11Z)); PC(18:2(9Z,11E)+=O(13)/20:2(11Z,14Z)); PC(18:2(9Z,11E)+=O(13)/20:3(5Z,8Z,11Z)); PC(18:2(9Z,11E)+=O(13)/20:3(8Z,11Z,14Z)); PC(18:2(9Z,11E)+=O(13)/20:4(5Z,8Z,11Z,14Z)); PC(18:2(9Z,11E)+=O(13)/20:4(8Z,11Z,14Z,17Z)); PC(18:2(9Z,11E)+=O(13)/20:5(5Z,8Z,11Z,14Z,17Z)); PC(18:2(9Z,11E)+=O(13)/22:0); PC(18:2(9Z,11E)+=O(13)/22:1(13Z)); PC(18:2(9Z,11E)+=O(13)/22:2(13Z,16Z)); PC(18:2(9Z,11E)+=O(13)/22:3(10Z,13Z,16Z)); PC(18:2(9Z,11E)+=O(13)/22:4(7Z,10Z,13Z,16Z)); PC(18:2(9Z,11E)+=O(13)/22:5(4Z,7Z,10Z,13Z,16Z)); PC(18:2(9Z,11E)+=O(13)/22:5(7Z,10Z,13Z,16Z,19Z)); PC(18:2(9Z,11E)+=O(13)/22:6(4Z,7Z,10Z,13Z,16Z,19Z)); PC(18:2(9Z,11E)+=O(13)/24:0); PC(18:2(9Z,11E)+=O(13)/24:1(15Z)); PC(18:2(9Z,11E)+=O(13)/2:0); PC(18:2(9Z,11E)+=O(13)/DiMe(11,3)); PC(18:2(9Z,11E)+=O(13)/DiMe(11,5)); PC(18:2(9Z,11E)+=O(13)/DiMe(13,5)); PC(18:2(9Z,11E)+=O(13)/DiMe(9,3)); PC(18:2(9Z,11E)+=O(13)/DiMe(9,5)); PC(18:2(9Z,11E)+=O(13)/P-16:0); PC(18:2(9Z,11E)+=O(13)/P-18:0); PC(18:2(9Z,11E)+=O(13)/P-18:1(11Z)); PC(18:2(9Z,11E)+=O(13)/P-18:1(9Z)); PC(18:2(9Z,12Z)/17:0); PC(18:2(9Z,12Z)/18:1(12Z)-2OH(9,10)); PC(18:2(9Z,12Z)/18:1(12Z)-O(9S,10R)); PC(18:2(9Z,12Z)/18:1(9Z)-O(12,13)); PC(18:2(9Z,12Z)/18:2(10E,12Z)+=O(9)); PC(18:2(9Z,12Z)/18:2(9Z,11E)+=O(13)); PC(18:2(9Z,12Z)/18:3(10,12,15)-OH(9)); PC(18:2(9Z,12Z)/18:3(9,11,15)-OH(13)); PC(18:2(9Z,12Z)/19:0); PC(18:2(9Z,12Z)/20:3(5Z,11Z,14Z)-O(8,9)); PC(18:2(9Z,12Z)/20:3(5Z,8Z,11Z)-O(14R,15S)); PC(18:2(9Z,12Z)/20:3(5Z,8Z,14Z)-O(11S,12R)); PC(18:2(9Z,12Z)/20:3(6,8,11)-OH(5)); PC(18:2(9Z,12Z)/20:3(8Z,11Z,14Z)-2OH(5,6)); PC(18:2(9Z,12Z)/20:3(8Z,11Z,14Z)-O(5,6)); PC(18:2(9Z,12Z)/20:4(5E,8Z,12Z,14Z)-OH(11R)); PC(18:2(9Z,12Z)/20:4(5Z,7E,11Z,14Z)-OH(9)); PC(18:2(9Z,12Z)/20:4(5Z,8Z,10E,14Z)-OH(12S)); PC(18:2(9Z,12Z)/20:4(5Z,8Z,11Z,13E)+=O(15)); PC(18:2(9Z,12Z)/20:4(5Z,8Z,11Z,13E)-OH(15S)); PC(18:2(9Z,12Z)/20:4(5Z,8Z,11Z,14Z)-OH(16R)); PC(18:2(9Z,12Z)/20:4(5Z,8Z,11Z,14Z)-OH(17)); PC(18:2(9Z,12Z)/20:4(5Z,8Z,11Z,14Z)-OH(18R)); PC(18:2(9Z,12Z)/20:4(5Z,8Z,11Z,14Z)-OH(19S)); PC(18:2(9Z,12Z)/20:4(5Z,8Z,11Z,14Z)-OH(20)); PC(18:2(9Z,12Z)/20:4(6E,8Z,11Z,13E)-2OH(5S,15S)); PC(18:2(9Z,12Z)/20:4(6E,8Z,11Z,14Z)+=O(5)); PC(18:2(9Z,12Z)/20:4(6E,8Z,11Z,14Z)-OH(5S)); PC(18:2(9Z,12Z)/20:4(6Z,8E,10E,14Z)-2OH(5S,12R)); PC(18:2(9Z,12Z)/20:4(7E,9E,11Z,13E)-3OH(5S,6R,15S)); PC(18:2(9Z,12Z)/20:4(8Z,11Z,14Z,17Z)-2OH(5S,6R)); PC(18:2(9Z,12Z)/20:5(5Z,8Z,10E,14Z,17Z)-OH(12)); PC(18:2(9Z,12Z)/20:5(5Z,8Z,11Z,14Z,16E)-OH(18)); PC(18:2(9Z,12Z)/20:5(5Z,8Z,11Z,14Z,16E)-OH(18R)); PC(18:2(9Z,12Z)/20:5(6E,8Z,11Z,14Z,17Z)-OH(5)); PC(18:2(9Z,12Z)/20:5(7Z,9Z,11E,13E,17Z)-3OH(5,6,15)); PC(18:2(9Z,12Z)/22:5(4Z,7Z,10Z,13Z,19Z)-O(16,17)); PC(18:2(9Z,12Z)/22:6(4Z,7Z,10Z,12E,16Z,19Z)-OH(14)); PC(18:2(9Z,12Z)/22:6(4Z,7Z,10Z,13E,15E,19Z)-OH(17)); PC(18:2(9Z,12Z)/22:6(4Z,7Z,11E,13Z,15E,19Z)-2OH(10S,17)); PC(18:2(9Z,12Z)/22:6(4Z,8Z,10Z,13Z,16Z,19Z)-OH(7)); PC(18:2(9Z,12Z)/22:6(5Z,7Z,10Z,13Z,16Z,19Z)-OH(4)); PC(18:2(9Z,12Z)/22:6(5Z,8E,10Z,13Z,15E,19Z)-2OH(7S, 17S)); PC(18:2(9Z,12Z)/5-iso PGF2VI); PC(18:2(9Z,12Z)/6 keto-PGF1alpha); PC(18:2(9Z,12Z)/LTE4); PC(18:2(9Z,12Z)/PGD1); PC(18:2(9Z,12Z)/PGD2); PC(18:2(9Z,12Z)/PGE1); PC(18:2(9Z,12Z)/PGE2); PC(18:2(9Z,12Z)/PGF1alpha); PC(18:2(9Z,12Z)/PGJ2); PC(18:2(9Z,12Z)/TXB2); PC(18:3(10,12,15)-OH(9)/14:0); PC(18:3(10,12,15)-OH(9)/14:1(9Z)); PC(18:3(10,12,15)-OH(9)/15:0); PC(18:3(10,12,15)-OH(9)/16:0); PC(18:3(10,12,15)-OH(9)/16:1(9Z)); PC(18:3(10,12,15)-OH(9)/17:0); PC(18:3(10,12,15)-OH(9)/18:0); PC(18:3(10,12,15)-OH(9)/18:1(11Z)); PC(18:3(10,12,15)-OH(9)/18:1(9Z)); PC(18:3(10,12,15)-OH(9)/18:2(9Z,12Z)); PC(18:3(10,12,15)-OH(9)/18:3(6Z,9Z,12Z)); PC(18:3(10,12,15)-OH(9)/18:3(9Z,12Z,15Z)); PC(18:3(10,12,15)-OH(9)/18:4(6Z,9Z,12Z,15Z)); PC(18:3(10,12,15)-OH(9)/20:0); PC(18:3(10,12,15)-OH(9)/20:1(11Z)); PC(18:3(10,12,15)-OH(9)/20:2(11Z,14Z)); PC(18:3(10,12,15)-OH(9)/20:3(5Z,8Z,11Z)); PC(18:3(10,12,15)-OH(9)/20:3(8Z,11Z,14Z)); PC(18:3(10,12,15)-OH(9)/20:4(5Z,8Z,11Z,14Z)); PC(18:3(10,12,15)-OH(9)/20:4(8Z,11Z,14Z,17Z)); PC(18:3(10,12,15)-OH(9)/20:5(5Z,8Z,11Z,14Z,17Z)); PC(18:3(10,12,15)-OH(9)/22:0); PC(18:3(10,12,15)-OH(9)/22:1(13Z)); PC(18:3(10,12,15)-OH(9)/22:2(13Z,16Z)); PC(18:3(10,12,15)-OH(9)/22:3(10Z,13Z,16Z)); PC(18:3(10,12,15)-OH(9)/22:4(7Z,10Z,13Z,16Z)); PC(18:3(10,12,15)-OH(9)/22:5(4Z,7Z,10Z,13Z,16Z)); PC(18:3(10,12,15)-OH(9)/22:5(7Z,10Z,13Z,16Z,19Z)); PC(18:3(10,12,15)-OH(9)/22:6(4Z,7Z,10Z,13Z,16Z,19Z)); PC(18:3(10,12,15)-OH(9)/24:0); PC(18:3(10,12,15)-OH(9)/24:1(15Z)); PC(18:3(10,12,15)-OH(9)/2:0); PC(18:3(10,12,15)-OH(9)/DiMe(11,3)); PC(18:3(10,12,15)-OH(9)/DiMe(11,5)); PC(18:3(10,12,15)-OH(9)/DiMe(13,5)); PC(18:3(10,12,15)-OH(9)/DiMe(9,3)); PC(18:3(10,12,15)-OH(9)/DiMe(9,5)); PC(18:3(10,12,15)-OH(9)/P-16:0); PC(18:3(10,12,15)-OH(9)/P-18:0); PC(18:3(10,12,15)-OH(9)/P-18:1(11Z)); PC(18:3(10,12,15)-OH(9)/P-18:1(9Z)); PC(18:3(6Z,9Z,12Z)/18:1(12Z)-2OH(9,10)); PC(18:3(6Z,9Z,12Z)/18:1(12Z)-O(9S,10R)); PC(18:3(6Z,9Z,12Z)/18:1(9Z)-O(12,13)); PC(18:3(6Z,9Z,12Z)/18:2(10E,12Z)+=O(9)); PC(18:3(6Z,9Z,12Z)/18:2(9Z,11E)+=O(13)); PC(18:3(6Z,9Z,12Z)/18:3(10,12,15)-OH(9)); PC(18:3(6Z,9Z,12Z)/18:3(9,11,15)-OH(13)); PC(18:3(6Z,9Z,12Z)/20:3(5Z,11Z,14Z)-O(8,9)); PC(18:3(6Z,9Z,12Z)/20:3(5Z,8Z,11Z)-O(14R,15S)); PC(18:3(6Z,9Z,12Z)/20:3(5Z,8Z,14Z)-O(11S,12R)); PC(18:3(6Z,9Z,12Z)/20:3(6,8,11)-OH(5)); PC(18:3(6Z,9Z,12Z)/20:3(8Z,11Z,14Z)-2OH(5,6)); PC(18:3(6Z,9Z,12Z)/20:3(8Z,11Z,14Z)-O(5,6)); PC(18:3(6Z,9Z,12Z)/20:4(5E,8Z,12Z,14Z)-OH(11R)); PC(18:3(6Z,9Z,12Z)/20:4(5Z,7E,11Z,14Z)-OH(9)); PC(18:3(6Z,9Z,12Z)/20:4(5Z,8Z,10E,14Z)-OH(12S)); PC(18:3(6Z,9Z,12Z)/20:4(5Z,8Z,11Z,13E)+=O(15)); PC(18:3(6Z,9Z,12Z)/20:4(5Z,8Z,11Z,13E)-OH(15S)); PC(18:3(6Z,9Z,12Z)/20:4(5Z,8Z,11Z,14Z)-OH(16R)); PC(18:3(6Z,9Z,12Z)/20:4(5Z,8Z,11Z,14Z)-OH(17)); PC(18:3(6Z,9Z,12Z)/20:4(5Z,8Z,11Z,14Z)-OH(18R)); PC(18:3(6Z,9Z,12Z)/20:4(5Z,8Z,11Z,14Z)-OH(19S)); PC(18:3(6Z,9Z,12Z)/20:4(5Z,8Z,11Z,14Z)-OH(20)); PC(18:3(6Z,9Z,12Z)/20:4(6E,8Z,11Z,13E)-2OH(5S,15S)); PC(18:3(6Z,9Z,12Z)/20:4(6E,8Z,11Z,14Z)+=O(5)); PC(18:3(6Z,9Z,12Z)/20:4(6E,8Z,11Z,14Z)-OH(5S)); PC(18:3(6Z,9Z,12Z)/20:4(6Z,8E,10E,14Z)-2OH(5S,12R)); PC(18:3(6Z,9Z,12Z)/20:4(7E,9E,11Z,13E)-3OH(5S,6R,15S)); PC(18:3(6Z,9Z,12Z)/20:4(8Z,11Z,14Z,17Z)-2OH(5S,6R)); PC(18:3(6Z,9Z,12Z)/20:5(5Z,8Z,10E,14Z,17Z)-OH(12)); PC(18:3(6Z,9Z,12Z)/20:5(5Z,8Z,11Z,14Z,16E)-OH(18)); PC(18:3(6Z,9Z,12Z)/20:5(5Z,8Z,11Z,14Z,16E)-OH(18R)); PC(18:3(6Z,9Z,12Z)/20:5(6E,8Z,11Z,14Z,17Z)-OH(5)); PC(18:3(6Z,9Z,12Z)/20:5(7Z,9Z,11E,13E,17Z)-3OH(5,6,15)); PC(18:3(6Z,9Z,12Z)/22:5(4Z,7Z,10Z,13Z,19Z)-O(16,17)); PC(18:3(6Z,9Z,12Z)/22:6(4Z,7Z,10Z,12E,16Z,19Z)-OH(14)); PC(18:3(6Z,9Z,12Z)/22:6(4Z,7Z,10Z,13E,15E,19Z)-OH(17)); PC(18:3(6Z,9Z,12Z)/22:6(4Z,7Z,11E,13Z,15E,19Z)-2OH(10S,17)); PC(18:3(6Z,9Z,12Z)/22:6(4Z,8Z,10Z,13Z,16Z,19Z)-OH(7)); PC(18:3(6Z,9Z,12Z)/22:6(5Z,7Z,10Z,13Z,16Z,19Z)-OH(4)); PC(18:3(6Z,9Z,12Z)/22:6(5Z,8E,10Z,13Z,15E,19Z)-2OH(7S, 17S)); PC(18:3(6Z,9Z,12Z)/5-iso PGF2VI); PC(18:3(6Z,9Z,12Z)/6 keto-PGF1alpha); PC(18:3(6Z,9Z,12Z)/LTE4); PC(18:3(6Z,9Z,12Z)/PGD1); PC(18:3(6Z,9Z,12Z)/PGD2); PC(18:3(6Z,9Z,12Z)/PGE1); PC(18:3(6Z,9Z,12Z)/PGE2); PC(18:3(6Z,9Z,12Z)/PGF1alpha); PC(18:3(6Z,9Z,12Z)/PGF2alpha); PC(18:3(6Z,9Z,12Z)/PGJ2); PC(18:3(6Z,9Z,12Z)/TXB2); PC(18:3(9,11,15)-OH(13)/14:0); PC(18:3(9,11,15)-OH(13)/14:1(9Z)); PC(18:3(9,11,15)-OH(13)/15:0); PC(18:3(9,11,15)-OH(13)/16:0); PC(18:3(9,11,15)-OH(13)/16:1(9Z)); PC(18:3(9,11,15)-OH(13)/17:0); PC(18:3(9,11,15)-OH(13)/18:0); PC(18:3(9,11,15)-OH(13)/18:1(11Z)); PC(18:3(9,11,15)-OH(13)/18:1(9Z)); PC(18:3(9,11,15)-OH(13)/18:2(9Z,12Z)); PC(18:3(9,11,15)-OH(13)/18:3(6Z,9Z,12Z)); PC(18:3(9,11,15)-OH(13)/18:3(9Z,12Z,15Z)); PC(18:3(9,11,15)-OH(13)/18:4(6Z,9Z,12Z,15Z)); PC(18:3(9,11,15)-OH(13)/20:0); PC(18:3(9,11,15)-OH(13)/20:1(11Z)); PC(18:3(9,11,15)-OH(13)/20:2(11Z,14Z)); PC(18:3(9,11,15)-OH(13)/20:3(5Z,8Z,11Z)); PC(18:3(9,11,15)-OH(13)/20:3(8Z,11Z,14Z)); PC(18:3(9,11,15)-OH(13)/20:4(5Z,8Z,11Z,14Z)); PC(18:3(9,11,15)-OH(13)/20:4(8Z,11Z,14Z,17Z)); PC(18:3(9,11,15)-OH(13)/20:5(5Z,8Z,11Z,14Z,17Z)); PC(18:3(9,11,15)-OH(13)/22:0); PC(18:3(9,11,15)-OH(13)/22:1(13Z)); PC(18:3(9,11,15)-OH(13)/22:2(13Z,16Z)); PC(18:3(9,11,15)-OH(13)/22:3(10Z,13Z,16Z)); PC(18:3(9,11,15)-OH(13)/22:4(7Z,10Z,13Z,16Z)); PC(18:3(9,11,15)-OH(13)/22:5(4Z,7Z,10Z,13Z,16Z)); PC(18:3(9,11,15)-OH(13)/22:5(7Z,10Z,13Z,16Z,19Z)); PC(18:3(9,11,15)-OH(13)/22:6(4Z,7Z,10Z,13Z,16Z,19Z)); PC(18:3(9,11,15)-OH(13)/24:0); PC(18:3(9,11,15)-OH(13)/24:1(15Z)); PC(18:3(9,11,15)-OH(13)/2:0); PC(18:3(9,11,15)-OH(13)/DiMe(11,3)); PC(18:3(9,11,15)-OH(13)/DiMe(11,5)); PC(18:3(9,11,15)-OH(13)/DiMe(13,5)); PC(18:3(9,11,15)-OH(13)/DiMe(9,3)); PC(18:3(9,11,15)-OH(13)/DiMe(9,5)); PC(18:3(9,11,15)-OH(13)/P-16:0); PC(18:3(9,11,15)-OH(13)/P-18:0); PC(18:3(9,11,15)-OH(13)/P-18:1(11Z)); PC(18:3(9,11,15)-OH(13)/P-18:1(9Z)); PC(18:3(9Z,12Z,15Z)/18:1(12Z)-2OH(9,10)); PC(18:3(9Z,12Z,15Z)/18:1(12Z)-O(9S,10R)); PC(18:3(9Z,12Z,15Z)/18:1(9Z)-O(12,13)); PC(18:3(9Z,12Z,15Z)/18:2(10E,12Z)+=O(9)); PC(18:3(9Z,12Z,15Z)/18:2(9Z,11E)+=O(13)); PC(18:3(9Z,12Z,15Z)/18:3(10,12,15)-OH(9)); PC(18:3(9Z,12Z,15Z)/18:3(9,11,15)-OH(13)); PC(18:3(9Z,12Z,15Z)/19:0); PC(18:3(9Z,12Z,15Z)/19:1(9Z)); PC(18:3(9Z,12Z,15Z)/20:3(5Z,11Z,14Z)-O(8,9)); PC(18:3(9Z,12Z,15Z)/20:3(5Z,8Z,11Z)-O(14R,15S)); PC(18:3(9Z,12Z,15Z)/20:3(5Z,8Z,14Z)-O(11S,12R)); PC(18:3(9Z,12Z,15Z)/20:3(6,8,11)-OH(5)); PC(18:3(9Z,12Z,15Z)/20:3(8Z,11Z,14Z)-2OH(5,6)); PC(18:3(9Z,12Z,15Z)/20:3(8Z,11Z,14Z)-O(5,6)); PC(18:3(9Z,12Z,15Z)/20:4(5E,8Z,12Z,14Z)-OH(11R)); PC(18:3(9Z,12Z,15Z)/20:4(5Z,7E,11Z,14Z)-OH(9)); PC(18:3(9Z,12Z,15Z)/20:4(5Z,8Z,10E,14Z)-OH(12S)); PC(18:3(9Z,12Z,15Z)/20:4(5Z,8Z,11Z,13E)+=O(15)); PC(18:3(9Z,12Z,15Z)/20:4(5Z,8Z,11Z,13E)-OH(15S)); PC(18:3(9Z,12Z,15Z)/20:4(5Z,8Z,11Z,14Z)-OH(16R)); PC(18:3(9Z,12Z,15Z)/20:4(5Z,8Z,11Z,14Z)-OH(17)); PC(18:3(9Z,12Z,15Z)/20:4(5Z,8Z,11Z,14Z)-OH(18R)); PC(18:3(9Z,12Z,15Z)/20:4(5Z,8Z,11Z,14Z)-OH(19S)); PC(18:3(9Z,12Z,15Z)/20:4(5Z,8Z,11Z,14Z)-OH(20)); PC(18:3(9Z,12Z,15Z)/20:4(6E,8Z,11Z,13E)-2OH(5S,15S)); PC(18:3(9Z,12Z,15Z)/20:4(6E,8Z,11Z,14Z)+=O(5)); PC(18:3(9Z,12Z,15Z)/20:4(6E,8Z,11Z,14Z)-OH(5S)); PC(18:3(9Z,12Z,15Z)/20:4(6Z,8E,10E,14Z)-2OH(5S,12R)); PC(18:3(9Z,12Z,15Z)/20:4(7E,9E,11Z,13E)-3OH(5S,6R,15S)); PC(18:3(9Z,12Z,15Z)/20:4(8Z,11Z,14Z,17Z)-2OH(5S,6R)); PC(18:3(9Z,12Z,15Z)/20:5(5Z,8Z,10E,14Z,17Z)-OH(12)); PC(18:3(9Z,12Z,15Z)/20:5(5Z,8Z,11Z,14Z,16E)-OH(18)); PC(18:3(9Z,12Z,15Z)/20:5(5Z,8Z,11Z,14Z,16E)-OH(18R)); PC(18:3(9Z,12Z,15Z)/20:5(6E,8Z,11Z,14Z,17Z)-OH(5)); PC(18:3(9Z,12Z,15Z)/20:5(7Z,9Z,11E,13E,17Z)-3OH(5,6,15)); PC(18:3(9Z,12Z,15Z)/22:5(4Z,7Z,10Z,13Z,19Z)-O(16,17)); PC(18:3(9Z,12Z,15Z)/22:6(4Z,7Z,10Z,12E,16Z,19Z)-OH(14)); PC(18:3(9Z,12Z,15Z)/22:6(4Z,7Z,10Z,13E,15E,19Z)-OH(17)); PC(18:3(9Z,12Z,15Z)/22:6(4Z,7Z,11E,13Z,15E,19Z)-2OH(10S,17)); PC(18:3(9Z,12Z,15Z)/22:6(4Z,8Z,10Z,13Z,16Z,19Z)-OH(7)); PC(18:3(9Z,12Z,15Z)/22:6(5Z,7Z,10Z,13Z,16Z,19Z)-OH(4)); PC(18:3(9Z,12Z,15Z)/22:6(5Z,8E,10Z,13Z,15E,19Z)-2OH(7S, 17S)); PC(18:3(9Z,12Z,15Z)/5-iso PGF2VI); PC(18:3(9Z,12Z,15Z)/6 keto-PGF1alpha); PC(18:3(9Z,12Z,15Z)/LTE4); PC(18:3(9Z,12Z,15Z)/PGD1); PC(18:3(9Z,12Z,15Z)/PGD2); PC(18:3(9Z,12Z,15Z)/PGE1); PC(18:3(9Z,12Z,15Z)/PGE2); PC(18:3(9Z,12Z,15Z)/PGF1alpha); PC(18:3(9Z,12Z,15Z)/PGF2alpha); PC(18:3(9Z,12Z,15Z)/PGJ2); PC(18:3(9Z,12Z,15Z)/TXB2); PC(18:4(6Z,9Z,12Z,15Z)/18:1(12Z)-2OH(9,10)); PC(18:4(6Z,9Z,12Z,15Z)/18:1(12Z)-O(9S,10R)); PC(18:4(6Z,9Z,12Z,15Z)/18:1(9Z)-O(12,13)); PC(18:4(6Z,9Z,12Z,15Z)/18:2(10E,12Z)+=O(9)); PC(18:4(6Z,9Z,12Z,15Z)/18:2(9Z,11E)+=O(13)); PC(18:4(6Z,9Z,12Z,15Z)/18:3(10,12,15)-OH(9)); PC(18:4(6Z,9Z,12Z,15Z)/18:3(9,11,15)-OH(13)); PC(18:4(6Z,9Z,12Z,15Z)/20:3(5Z,11Z,14Z)-O(8,9)); PC(18:4(6Z,9Z,12Z,15Z)/20:3(5Z,8Z,11Z)-O(14R,15S)); PC(18:4(6Z,9Z,12Z,15Z)/20:3(5Z,8Z,14Z)-O(11S,12R)); PC(18:4(6Z,9Z,12Z,15Z)/20:3(6,8,11)-OH(5)); PC(18:4(6Z,9Z,12Z,15Z)/20:3(8Z,11Z,14Z)-2OH(5,6)); PC(18:4(6Z,9Z,12Z,15Z)/20:3(8Z,11Z,14Z)-O(5,6)); PC(18:4(6Z,9Z,12Z,15Z)/20:4(5E,8Z,12Z,14Z)-OH(11R)); PC(18:4(6Z,9Z,12Z,15Z)/20:4(5Z,7E,11Z,14Z)-OH(9)); PC(18:4(6Z,9Z,12Z,15Z)/20:4(5Z,8Z,10E,14Z)-OH(12S)); PC(18:4(6Z,9Z,12Z,15Z)/20:4(5Z,8Z,11Z,13E)+=O(15)); PC(18:4(6Z,9Z,12Z,15Z)/20:4(5Z,8Z,11Z,13E)-OH(15S)); PC(18:4(6Z,9Z,12Z,15Z)/20:4(5Z,8Z,11Z,14Z)-OH(16R)); PC(18:4(6Z,9Z,12Z,15Z)/20:4(5Z,8Z,11Z,14Z)-OH(17)); PC(18:4(6Z,9Z,12Z,15Z)/20:4(5Z,8Z,11Z,14Z)-OH(18R)); PC(18:4(6Z,9Z,12Z,15Z)/20:4(5Z,8Z,11Z,14Z)-OH(19S)); PC(18:4(6Z,9Z,12Z,15Z)/20:4(5Z,8Z,11Z,14Z)-OH(20)); PC(18:4(6Z,9Z,12Z,15Z)/20:4(6E,8Z,11Z,13E)-2OH(5S,15S)); PC(18:4(6Z,9Z,12Z,15Z)/20:4(6E,8Z,11Z,14Z)+=O(5)); PC(18:4(6Z,9Z,12Z,15Z)/20:4(6E,8Z,11Z,14Z)-OH(5S)); PC(18:4(6Z,9Z,12Z,15Z)/20:4(6Z,8E,10E,14Z)-2OH(5S,12R)); PC(18:4(6Z,9Z,12Z,15Z)/20:4(7E,9E,11Z,13E)-3OH(5S,6R,15S)); PC(18:4(6Z,9Z,12Z,15Z)/20:4(8Z,11Z,14Z,17Z)-2OH(5S,6R)); PC(18:4(6Z,9Z,12Z,15Z)/20:5(5Z,8Z,10E,14Z,17Z)-OH(12)); PC(18:4(6Z,9Z,12Z,15Z)/20:5(5Z,8Z,11Z,14Z,16E)-OH(18)); PC(18:4(6Z,9Z,12Z,15Z)/20:5(5Z,8Z,11Z,14Z,16E)-OH(18R)); PC(18:4(6Z,9Z,12Z,15Z)/20:5(6E,8Z,11Z,14Z,17Z)-OH(5)); PC(18:4(6Z,9Z,12Z,15Z)/20:5(7Z,9Z,11E,13E,17Z)-3OH(5,6,15)); PC(18:4(6Z,9Z,12Z,15Z)/22:5(4Z,7Z,10Z,13Z,19Z)-O(16,17)); PC(18:4(6Z,9Z,12Z,15Z)/22:6(4Z,7Z,10Z,12E,16Z,19Z)-OH(14)); PC(18:4(6Z,9Z,12Z,15Z)/22:6(4Z,7Z,10Z,13E,15E,19Z)-OH(17)); PC(18:4(6Z,9Z,12Z,15Z)/22:6(4Z,7Z,11E,13Z,15E,19Z)-2OH(10S,17)); PC(18:4(6Z,9Z,12Z,15Z)/22:6(4Z,8Z,10Z,13Z,16Z,19Z)-OH(7)); PC(18:4(6Z,9Z,12Z,15Z)/22:6(5Z,7Z,10Z,13Z,16Z,19Z)-OH(4)); PC(18:4(6Z,9Z,12Z,15Z)/22:6(5Z,8E,10Z,13Z,15E,19Z)-2OH(7S, 17S)); PC(18:4(6Z,9Z,12Z,15Z)/5-iso PGF2VI); PC(18:4(6Z,9Z,12Z,15Z)/6 keto-PGF1alpha); PC(18:4(6Z,9Z,12Z,15Z)/LTE4); PC(18:4(6Z,9Z,12Z,15Z)/PGD1); PC(18:4(6Z,9Z,12Z,15Z)/PGD2); PC(18:4(6Z,9Z,12Z,15Z)/PGE1); PC(18:4(6Z,9Z,12Z,15Z)/PGE2); PC(18:4(6Z,9Z,12Z,15Z)/PGF1alpha); PC(18:4(6Z,9Z,12Z,15Z)/PGF2alpha); PC(18:4(6Z,9Z,12Z,15Z)/PGJ2); PC(18:4(6Z,9Z,12Z,15Z)/TXB2); PC(20:0/18:1(12Z)-2OH(9,10)); PC(20:0/18:1(12Z)-O(9S,10R)); PC(20:0/18:1(9Z)-O(12,13)); PC(20:0/18:2(10E,12Z)+=O(9)); PC(20:0/18:2(9Z,11E)+=O(13)); PC(20:0/18:3(10,12,15)-OH(9)); PC(20:0/18:3(9,11,15)-OH(13)); PC(20:0/20:3(5Z,11Z,14Z)-O(8,9)); PC(20:0/20:3(5Z,8Z,11Z)-O(14R,15S)); PC(20:0/20:3(5Z,8Z,14Z)-O(11S,12R)); PC(20:0/20:3(6,8,11)-OH(5)); PC(20:0/20:3(8Z,11Z,14Z)-2OH(5,6)); PC(20:0/20:3(8Z,11Z,14Z)-O(5,6)); PC(20:0/20:4(5E,8Z,12Z,14Z)-OH(11R)); PC(20:0/20:4(5Z,7E,11Z,14Z)-OH(9)); PC(20:0/20:4(5Z,8Z,10E,14Z)-OH(12S)); PC(20:0/20:4(5Z,8Z,11Z,13E)+=O(15)); PC(20:0/20:4(5Z,8Z,11Z,13E)-OH(15S)); PC(20:0/20:4(5Z,8Z,11Z,14Z)-OH(16R)); PC(20:0/20:4(5Z,8Z,11Z,14Z)-OH(17)); PC(20:0/20:4(5Z,8Z,11Z,14Z)-OH(18R)); PC(20:0/20:4(5Z,8Z,11Z,14Z)-OH(19S)); PC(20:0/20:4(5Z,8Z,11Z,14Z)-OH(20)); PC(20:0/20:4(6E,8Z,11Z,13E)-2OH(5S,15S)); PC(20:0/20:4(6E,8Z,11Z,14Z)+=O(5)); PC(20:0/20:4(6E,8Z,11Z,14Z)-OH(5S)); PC(20:0/20:4(6Z,8E,10E,14Z)-2OH(5S,12R)); PC(20:0/20:4(7E,9E,11Z,13E)-3OH(5S,6R,15S)); PC(20:0/20:4(8Z,11Z,14Z,17Z)-2OH(5S,6R)); PC(20:0/20:5(5Z,8Z,10E,14Z,17Z)-OH(12)); PC(20:0/20:5(5Z,8Z,11Z,14Z,16E)-OH(18)); PC(20:0/20:5(5Z,8Z,11Z,14Z,16E)-OH(18R)); PC(20:0/20:5(6E,8Z,11Z,14Z,17Z)-OH(5)); PC(20:0/20:5(7Z,9Z,11E,13E,17Z)-3OH(5,6,15)); PC(20:0/22:5(4Z,7Z,10Z,13Z,19Z)-O(16,17)); PC(20:0/22:6(4Z,7Z,10Z,12E,16Z,19Z)-OH(14)); PC(20:0/22:6(4Z,7Z,10Z,13E,15E,19Z)-OH(17)); PC(20:0/22:6(4Z,7Z,11E,13Z,15E,19Z)-2OH(10S,17)); PC(20:0/22:6(4Z,8Z,10Z,13Z,16Z,19Z)-OH(7)); PC(20:0/22:6(5Z,7Z,10Z,13Z,16Z,19Z)-OH(4)); PC(20:0/22:6(5Z,8E,10Z,13Z,15E,19Z)-2OH(7S, 17S)); PC(20:0/5-iso PGF2VI); PC(20:0/6 keto-PGF1alpha); PC(20:0/LTE4); PC(20:0/PGD1); PC(20:0/PGD2); PC(20:0/PGE1); PC(20:0/PGE2); PC(20:0/PGF1alpha); PC(20:0/PGF2alpha); PC(20:0/PGJ2); PC(20:0/TXB2); PC(20:1(11Z)/18:1(12Z)-2OH(9,10)); PC(20:1(11Z)/18:1(12Z)-O(9S,10R)); PC(20:1(11Z)/18:1(9Z)-O(12,13)); PC(20:1(11Z)/18:2(10E,12Z)+=O(9)); PC(20:1(11Z)/18:2(9Z,11E)+=O(13)); PC(20:1(11Z)/18:3(10,12,15)-OH(9)); PC(20:1(11Z)/18:3(9,11,15)-OH(13)); PC(20:1(11Z)/20:3(5Z,11Z,14Z)-O(8,9)); PC(20:1(11Z)/20:3(5Z,8Z,11Z)-O(14R,15S)); PC(20:1(11Z)/20:3(5Z,8Z,14Z)-O(11S,12R)); PC(20:1(11Z)/20:3(6,8,11)-OH(5)); PC(20:1(11Z)/20:3(8Z,11Z,14Z)-2OH(5,6)); PC(20:1(11Z)/20:3(8Z,11Z,14Z)-O(5,6)); PC(20:1(11Z)/20:4(5E,8Z,12Z,14Z)-OH(11R)); PC(20:1(11Z)/20:4(5Z,7E,11Z,14Z)-OH(9)); PC(20:1(11Z)/20:4(5Z,8Z,10E,14Z)-OH(12S)); PC(20:1(11Z)/20:4(5Z,8Z,11Z,13E)+=O(15)); PC(20:1(11Z)/20:4(5Z,8Z,11Z,13E)-OH(15S)); PC(20:1(11Z)/20:4(5Z,8Z,11Z,14Z)-OH(16R)); PC(20:1(11Z)/20:4(5Z,8Z,11Z,14Z)-OH(17)); PC(20:1(11Z)/20:4(5Z,8Z,11Z,14Z)-OH(18R)); PC(20:1(11Z)/20:4(5Z,8Z,11Z,14Z)-OH(19S)); PC(20:1(11Z)/20:4(5Z,8Z,11Z,14Z)-OH(20)); PC(20:1(11Z)/20:4(6E,8Z,11Z,13E)-2OH(5S,15S)); PC(20:1(11Z)/20:4(6E,8Z,11Z,14Z)+=O(5)); PC(20:1(11Z)/20:4(6E,8Z,11Z,14Z)-OH(5S)); PC(20:1(11Z)/20:4(6Z,8E,10E,14Z)-2OH(5S,12R)); PC(20:1(11Z)/20:4(7E,9E,11Z,13E)-3OH(5S,6R,15S)); PC(20:1(11Z)/20:4(8Z,11Z,14Z,17Z)-2OH(5S,6R)); PC(20:1(11Z)/20:5(5Z,8Z,10E,14Z,17Z)-OH(12)); PC(20:1(11Z)/20:5(5Z,8Z,11Z,14Z,16E)-OH(18)); PC(20:1(11Z)/20:5(5Z,8Z,11Z,14Z,16E)-OH(18R)); PC(20:1(11Z)/20:5(6E,8Z,11Z,14Z,17Z)-OH(5)); PC(20:1(11Z)/20:5(7Z,9Z,11E,13E,17Z)-3OH(5,6,15)); PC(20:1(11Z)/22:5(4Z,7Z,10Z,13Z,19Z)-O(16,17)); PC(20:1(11Z)/22:6(4Z,7Z,10Z,12E,16Z,19Z)-OH(14)); PC(20:1(11Z)/22:6(4Z,7Z,10Z,13E,15E,19Z)-OH(17)); PC(20:1(11Z)/22:6(4Z,7Z,11E,13Z,15E,19Z)-2OH(10S,17)); PC(20:1(11Z)/22:6(4Z,8Z,10Z,13Z,16Z,19Z)-OH(7)); PC(20:1(11Z)/22:6(5Z,7Z,10Z,13Z,16Z,19Z)-OH(4)); PC(20:1(11Z)/22:6(5Z,8E,10Z,13Z,15E,19Z)-2OH(7S, 17S)); PC(20:1(11Z)/5-iso PGF2VI); PC(20:1(11Z)/6 keto-PGF1alpha); PC(20:1(11Z)/LTE4); PC(20:1(11Z)/PGD1); PC(20:1(11Z)/PGD2); PC(20:1(11Z)/PGE1); PC(20:1(11Z)/PGE2); PC(20:1(11Z)/PGF1alpha); PC(20:1(11Z)/PGF2alpha); PC(20:1(11Z)/PGJ2); PC(20:1(11Z)/TXB2); PC(20:2(11Z,14Z)/18:1(12Z)-2OH(9,10)); PC(20:2(11Z,14Z)/18:1(12Z)-O(9S,10R)); PC(20:2(11Z,14Z)/18:1(9Z)-O(12,13)); PC(20:2(11Z,14Z)/18:2(10E,12Z)+=O(9)); PC(20:2(11Z,14Z)/18:2(9Z,11E)+=O(13)); PC(20:2(11Z,14Z)/18:3(10,12,15)-OH(9)); PC(20:2(11Z,14Z)/18:3(9,11,15)-OH(13)); PC(20:2(11Z,14Z)/20:3(5Z,11Z,14Z)-O(8,9)); PC(20:2(11Z,14Z)/20:3(5Z,8Z,11Z)-O(14R,15S)); PC(20:2(11Z,14Z)/20:3(5Z,8Z,14Z)-O(11S,12R)); PC(20:2(11Z,14Z)/20:3(6,8,11)-OH(5)); PC(20:2(11Z,14Z)/20:3(8Z,11Z,14Z)-2OH(5,6)); PC(20:2(11Z,14Z)/20:3(8Z,11Z,14Z)-O(5,6)); PC(20:2(11Z,14Z)/20:4(5E,8Z,12Z,14Z)-OH(11R)); PC(20:2(11Z,14Z)/20:4(5Z,7E,11Z,14Z)-OH(9)); PC(20:2(11Z,14Z)/20:4(5Z,8Z,10E,14Z)-OH(12S)); PC(20:2(11Z,14Z)/20:4(5Z,8Z,11Z,13E)+=O(15)); PC(20:2(11Z,14Z)/20:4(5Z,8Z,11Z,13E)-OH(15S)); PC(20:2(11Z,14Z)/20:4(5Z,8Z,11Z,14Z)-OH(16R)); PC(20:2(11Z,14Z)/20:4(5Z,8Z,11Z,14Z)-OH(17)); PC(20:2(11Z,14Z)/20:4(5Z,8Z,11Z,14Z)-OH(18R)); PC(20:2(11Z,14Z)/20:4(5Z,8Z,11Z,14Z)-OH(19S)); PC(20:2(11Z,14Z)/20:4(5Z,8Z,11Z,14Z)-OH(20)); PC(20:2(11Z,14Z)/20:4(6E,8Z,11Z,13E)-2OH(5S,15S)); PC(20:2(11Z,14Z)/20:4(6E,8Z,11Z,14Z)+=O(5)); PC(20:2(11Z,14Z)/20:4(6E,8Z,11Z,14Z)-OH(5S)); PC(20:2(11Z,14Z)/20:4(6Z,8E,10E,14Z)-2OH(5S,12R)); PC(20:2(11Z,14Z)/20:4(7E,9E,11Z,13E)-3OH(5S,6R,15S)); PC(20:2(11Z,14Z)/20:4(8Z,11Z,14Z,17Z)-2OH(5S,6R)); PC(20:2(11Z,14Z)/20:5(5Z,8Z,10E,14Z,17Z)-OH(12)); PC(20:2(11Z,14Z)/20:5(5Z,8Z,11Z,14Z,16E)-OH(18)); PC(20:2(11Z,14Z)/20:5(5Z,8Z,11Z,14Z,16E)-OH(18R)); PC(20:2(11Z,14Z)/20:5(6E,8Z,11Z,14Z,17Z)-OH(5)); PC(20:2(11Z,14Z)/20:5(7Z,9Z,11E,13E,17Z)-3OH(5,6,15)); PC(20:2(11Z,14Z)/22:5(4Z,7Z,10Z,13Z,19Z)-O(16,17)); PC(20:2(11Z,14Z)/22:6(4Z,7Z,10Z,12E,16Z,19Z)-OH(14)); PC(20:2(11Z,14Z)/22:6(4Z,7Z,10Z,13E,15E,19Z)-OH(17)); PC(20:2(11Z,14Z)/22:6(4Z,7Z,11E,13Z,15E,19Z)-2OH(10S,17)); PC(20:2(11Z,14Z)/22:6(4Z,8Z,10Z,13Z,16Z,19Z)-OH(7)); PC(20:2(11Z,14Z)/22:6(5Z,7Z,10Z,13Z,16Z,19Z)-OH(4)); PC(20:2(11Z,14Z)/22:6(5Z,8E,10Z,13Z,15E,19Z)-2OH(7S, 17S)); PC(20:2(11Z,14Z)/5-iso PGF2VI); PC(20:2(11Z,14Z)/6 keto-PGF1alpha); PC(20:2(11Z,14Z)/LTE4); PC(20:2(11Z,14Z)/PGD1); PC(20:2(11Z,14Z)/PGD2); PC(20:2(11Z,14Z)/PGE1); PC(20:2(11Z,14Z)/PGE2); PC(20:2(11Z,14Z)/PGF1alpha); PC(20:2(11Z,14Z)/PGF2alpha); PC(20:2(11Z,14Z)/PGJ2); PC(20:2(11Z,14Z)/TXB2); PC(20:3(5Z,11Z,14Z)-O(8,9)/14:0); PC(20:3(5Z,11Z,14Z)-O(8,9)/14:1(9Z)); PC(20:3(5Z,11Z,14Z)-O(8,9)/15:0); PC(20:3(5Z,11Z,14Z)-O(8,9)/16:0); PC(20:3(5Z,11Z,14Z)-O(8,9)/16:1(9Z)); PC(20:3(5Z,11Z,14Z)-O(8,9)/17:0); PC(20:3(5Z,11Z,14Z)-O(8,9)/18:0); PC(20:3(5Z,11Z,14Z)-O(8,9)/18:1(11Z)); PC(20:3(5Z,11Z,14Z)-O(8,9)/18:1(9Z)); PC(20:3(5Z,11Z,14Z)-O(8,9)/18:2(9Z,12Z)); PC(20:3(5Z,11Z,14Z)-O(8,9)/18:3(6Z,9Z,12Z)); PC(20:3(5Z,11Z,14Z)-O(8,9)/18:3(9Z,12Z,15Z)); PC(20:3(5Z,11Z,14Z)-O(8,9)/18:4(6Z,9Z,12Z,15Z)); PC(20:3(5Z,11Z,14Z)-O(8,9)/20:0); PC(20:3(5Z,11Z,14Z)-O(8,9)/20:1(11Z)); PC(20:3(5Z,11Z,14Z)-O(8,9)/20:2(11Z,14Z)); PC(20:3(5Z,11Z,14Z)-O(8,9)/20:3(8Z,11Z,14Z)); PC(20:3(5Z,11Z,14Z)-O(8,9)/20:4(5Z,8Z,11Z,14Z)); PC(20:3(5Z,11Z,14Z)-O(8,9)/20:4(8Z,11Z,14Z,17Z)); PC(20:3(5Z,11Z,14Z)-O(8,9)/20:5(5Z,8Z,11Z,14Z,17Z)); PC(20:3(5Z,11Z,14Z)-O(8,9)/22:0); PC(20:3(5Z,11Z,14Z)-O(8,9)/22:1(13Z)); PC(20:3(5Z,11Z,14Z)-O(8,9)/22:2(13Z,16Z)); PC(20:3(5Z,11Z,14Z)-O(8,9)/22:3(10Z,13Z,16Z)); PC(20:3(5Z,11Z,14Z)-O(8,9)/22:4(7Z,10Z,13Z,16Z)); PC(20:3(5Z,11Z,14Z)-O(8,9)/22:5(4Z,7Z,10Z,13Z,16Z)); PC(20:3(5Z,11Z,14Z)-O(8,9)/22:5(7Z,10Z,13Z,16Z,19Z)); PC(20:3(5Z,11Z,14Z)-O(8,9)/22:6(4Z,7Z,10Z,13Z,16Z,19Z)); PC(20:3(5Z,11Z,14Z)-O(8,9)/24:0); PC(20:3(5Z,11Z,14Z)-O(8,9)/24:1(15Z)); PC(20:3(5Z,11Z,14Z)-O(8,9)/2:0); PC(20:3(5Z,11Z,14Z)-O(8,9)/DiMe(11,3)); PC(20:3(5Z,11Z,14Z)-O(8,9)/DiMe(11,5)); PC(20:3(5Z,11Z,14Z)-O(8,9)/DiMe(13,5)); PC(20:3(5Z,11Z,14Z)-O(8,9)/DiMe(9,3)); PC(20:3(5Z,11Z,14Z)-O(8,9)/DiMe(9,5)); PC(20:3(5Z,11Z,14Z)-O(8,9)/P-16:0); PC(20:3(5Z,11Z,14Z)-O(8,9)/P-18:0); PC(20:3(5Z,11Z,14Z)-O(8,9)/P-18:1(11Z)); PC(20:3(5Z,11Z,14Z)-O(8,9)/P-18:1(9Z)); PC(20:3(5Z,8Z,11Z)-O(14R,15S)/14:0); PC(20:3(5Z,8Z,11Z)-O(14R,15S)/14:1(9Z)); PC(20:3(5Z,8Z,11Z)-O(14R,15S)/15:0); PC(20:3(5Z,8Z,11Z)-O(14R,15S)/16:0); PC(20:3(5Z,8Z,11Z)-O(14R,15S)/16:1(9Z)); PC(20:3(5Z,8Z,11Z)-O(14R,15S)/17:0); PC(20:3(5Z,8Z,11Z)-O(14R,15S)/18:0); PC(20:3(5Z,8Z,11Z)-O(14R,15S)/18:1(11Z)); PC(20:3(5Z,8Z,11Z)-O(14R,15S)/18:1(9Z)); PC(20:3(5Z,8Z,11Z)-O(14R,15S)/18:2(9Z,12Z)); PC(20:3(5Z,8Z,11Z)-O(14R,15S)/18:3(6Z,9Z,12Z)); PC(20:3(5Z,8Z,11Z)-O(14R,15S)/18:3(9Z,12Z,15Z)); PC(20:3(5Z,8Z,11Z)-O(14R,15S)/18:4(6Z,9Z,12Z,15Z)); PC(20:3(5Z,8Z,11Z)-O(14R,15S)/20:0); PC(20:3(5Z,8Z,11Z)-O(14R,15S)/20:1(11Z)); PC(20:3(5Z,8Z,11Z)-O(14R,15S)/20:2(11Z,14Z)); PC(20:3(5Z,8Z,11Z)-O(14R,15S)/20:3(5Z,8Z,11Z)); PC(20:3(5Z,8Z,11Z)-O(14R,15S)/20:3(8Z,11Z,14Z)); PC(20:3(5Z,8Z,11Z)-O(14R,15S)/20:4(5Z,8Z,11Z,14Z)); PC(20:3(5Z,8Z,11Z)-O(14R,15S)/20:4(8Z,11Z,14Z,17Z)); PC(20:3(5Z,8Z,11Z)-O(14R,15S)/20:5(5Z,8Z,11Z,14Z,17Z)); PC(20:3(5Z,8Z,11Z)-O(14R,15S)/22:0); PC(20:3(5Z,8Z,11Z)-O(14R,15S)/22:1(13Z)); PC(20:3(5Z,8Z,11Z)-O(14R,15S)/22:2(13Z,16Z)); PC(20:3(5Z,8Z,11Z)-O(14R,15S)/22:3(10Z,13Z,16Z)); PC(20:3(5Z,8Z,11Z)-O(14R,15S)/22:4(7Z,10Z,13Z,16Z)); PC(20:3(5Z,8Z,11Z)-O(14R,15S)/22:5(4Z,7Z,10Z,13Z,16Z)); PC(20:3(5Z,8Z,11Z)-O(14R,15S)/22:5(7Z,10Z,13Z,16Z,19Z)); PC(20:3(5Z,8Z,11Z)-O(14R,15S)/22:6(4Z,7Z,10Z,13Z,16Z,19Z)); PC(20:3(5Z,8Z,11Z)-O(14R,15S)/24:0); PC(20:3(5Z,8Z,11Z)-O(14R,15S)/24:1(15Z)); PC(20:3(5Z,8Z,11Z)-O(14R,15S)/2:0); PC(20:3(5Z,8Z,11Z)-O(14R,15S)/DiMe(11,3)); PC(20:3(5Z,8Z,11Z)-O(14R,15S)/DiMe(11,5)); PC(20:3(5Z,8Z,11Z)-O(14R,15S)/DiMe(13,5)); PC(20:3(5Z,8Z,11Z)-O(14R,15S)/DiMe(9,3)); PC(20:3(5Z,8Z,11Z)-O(14R,15S)/DiMe(9,5)); PC(20:3(5Z,8Z,11Z)-O(14R,15S)/P-16:0); PC(20:3(5Z,8Z,11Z)-O(14R,15S)/P-18:0); PC(20:3(5Z,8Z,11Z)-O(14R,15S)/P-18:1(11Z)); PC(20:3(5Z,8Z,11Z)-O(14R,15S)/P-18:1(9Z)); PC(20:3(5Z,8Z,11Z)/18:1(12Z)-2OH(9,10))